One subsystem of Arabidopsis_thaliana_SEED_model (SysBioInra/RBApy), a genome-scale metabolic model of Arabidopsis thaliana: 24 reactions and 32 genes.
The model file names no subsystems; reactions are grouped by the subsystem or pathway that their identifiers have in BiGG, VMH, KEGG or MetaCyc, so a group may be only a fragment of its pathway.

- 2-Oxoglutarate + Glycine <-> L-Glutamate + Glyoxalate in the stroma_0. Glycine:2-oxoglutarate aminotransferase (EC 2.6.1.4, 2.6.1.44), encoded by (AOAT2 or GGT1) or (AGT2 or AGT or AOAT2 or PYD4 or AGT3 or GGT1).
- 2-Oxoglutarate + phosphoserine <-> L-Glutamate + 3-Phosphonooxypyruvate in the stroma_0. 3-Phosphoserine:2-oxoglutarate aminotransferase (EC 2.6.1.52), encoded by PSAT or AT2G17630.
- NAD + 3-Phosphoglycerate <-> NADH + H+ + 3-Phosphonooxypyruvate in the stroma_0. 3-Phospho-D-glycerate:NAD+ 2-oxidoreductase (EC 1.1.1.95), encoded by PGDH.
- 2-Oxoglutarate + Glycine <-> L-Glutamate + Glyoxalate in the mitochondria_0. Glycine:2-oxoglutarate aminotransferase (EC 2.6.1.4, 2.6.1.44), encoded by AGT2 or AGT or AOAT2 or PYD4 or AGT3 or GGT1.
- ATP + L-Aspartate <-> ADP + 4-Phospho-L-aspartate in the stroma_0. ATP:L-aspartate 4-phosphotransferase (EC 2.7.2.4), encoded by AK3 or AK-HSDH I or AK-LYS1 or AK-HSDH II or CARAB-AK-LYS.
- NADP + Phosphate + L-Aspartate4-semialdehyde <-> NADPH + H+ + 4-Phospho-L-aspartate in the stroma_0. L-Aspartate-4-semialdehyde:NADP+ oxidoreductase (phosphorylating) (EC 1.2.1.11), encoded by AT1G14810.
- H2O + phosphoserine <-> Phosphate + L-Serine in the stroma_0. O phospho L serine phosphohydrolase d0 (EC 3.1.3.3), encoded by PSP.
- H2O + Glycine + 5-10-Methylenetetrahydrofolate <-> L-Serine + Tetrahydrofolate in the stroma_0. 5,10-Methylenetetrahydrofolate:glycine hydroxymethyltransferase (EC 2.1.2.1), encoded by SHM3 or SHM2 or SHM7 or SHM1 or EDA36 or SHM6 or SHM4.
- L-Threonine <-> Glycine + Acetaldehyde in the cytosol_0. L threonine acetaldehyde lyase glycine forming (EC 4.1.2.5), encoded by (THA2 or THA1) or (THA2 or THA1).
- H2O + Glycine + 5-10-Methylenetetrahydrofolate <-> L-Serine + Tetrahydrofolate in the cytosol_0. 5,10-Methylenetetrahydrofolate:glycine hydroxymethyltransferase (EC 2.1.2.1), encoded by SHM3 or SHM2 or SHM7 or SHM1 or EDA36 or SHM6 or SHM4.
- L-Serine <-> D-Serine in the cytosol_0. serine racemase (EC 5.1.1.10, 5.1.1.18), encoded by SR.
- D-Serine -> NH3 + Pyruvate in the cytosol_0. D-serine ammonia-lyase (EC 4.3.1.18), encoded by SR.
- H2O + Glycine + 5-10-Methylenetetrahydrofolate <-> L-Serine + Tetrahydrofolate in the mitochondria_0. 5,10-Methylenetetrahydrofolate:glycine hydroxymethyltransferase (EC 2.1.2.1), encoded by SHM3 or SHM2 or SHM7 or SHM1 or EDA36 or SHM6 or SHM4.
- NAD + Glycerate <-> NADH + H+ + Hydroxypyruvate in the stroma_0. D Glycerate NAD plus 2 oxidoreductase d0 (EC 1.1.1.26, 1.1.1.29, 1.1.1.81), encoded by HPR.
- NAD + Glycerate <-> NADH + H+ + Hydroxypyruvate in the peroxisome_0. D Glycerate NAD plus 2 oxidoreductase x0 (EC 1.1.1.26, 1.1.1.29, 1.1.1.81), encoded by HPR.
- Glyoxalate + L-Serine <-> Glycine + Hydroxypyruvate in the peroxisome_0. L-Serine:glyoxylate aminotransferase (EC 2.6.1.45), encoded by AGT.
- 2-Oxoglutarate + Glycine <-> L-Glutamate + Glyoxalate in the peroxisome_0. Glycine:2-oxoglutarate aminotransferase (EC 2.6.1.4, 2.6.1.44), encoded by (AOAT2 or GGT1) or (AGT2 or AGT or AOAT2 or PYD4 or AGT3 or GGT1).
- ATP + Glycerate -> ADP + H+ + 3-Phosphoglycerate in the stroma_0. ATP:(R)-glycerate 3-phosphotransferase (EC 2.7.1.31), encoded by AT1G80380.
- NAD + L-Homoserine <-> NADH + H+ + L-Aspartate4-semialdehyde in the stroma_0. L-Homoserine:NAD+ oxidoreductase (EC 1.1.1.3), encoded by (AK3 or AK-HSDH I or AK-LYS1 or AK-HSDH II or CARAB-AK-LYS) or (AK-HSDH I or AK-HSDH II).
- NADP + L-Homoserine <-> NADPH + H+ + L-Aspartate4-semialdehyde in the stroma_0. L-Homoserine:NADP+ oxidoreductase (EC 1.1.1.3), encoded by (AK3 or AK-HSDH I or AK-LYS1 or AK-HSDH II or CARAB-AK-LYS) or (AK-HSDH I or AK-HSDH II).
- NADP + Phosphate + L-Aspartate4-semialdehyde <-> NADPH + H+ + 4-Phospho-L-aspartate in the cytosol_0. L-Aspartate-4-semialdehyde:NADP+ oxidoreductase (phosphorylating) (EC 1.2.1.11), encoded by AT1G14810.
- ATP + L-Homoserine -> ADP + H+ + O-Phospho-L-homoserine in the stroma_0. homoserine kinase d0 (EC 2.7.1.39), encoded by HSK.
- H2O + O-Phospho-L-homoserine <-> Phosphate + L-Threonine in the stroma_0. O phospho L homoserine phosphate lyase adding waterL threonine forming d0 (EC 4.2.3.1, 4.2.99.2), encoded by AT1G72810 or MTO2.
- L-Threonine -> NH3 + 2-Oxobutyrate in the stroma_0. L threonine ammonia lyase 2 oxobutanoate forming d0 (EC 4.3.1.19), encoded by OMR1.

Genes: SR, AOAT2, GGT1, AGT2, AGT, PYD4, AGT3, AK3, AK-HSDH I, AK-LYS1, AK-HSDH II, CARAB-AK-LYS, PSP, THA2, THA1, SHM3, SHM2, SHM7, SHM1, EDA36, SHM6, SHM4, OMR1, HPR, AT1G72810, MTO2, PGDH, AT1G80380, AT1G14810, PSAT, AT2G17630, HSK

Subsystem: Glycine, serine and threonine metabolism